One subsystem of Model Exported from COBRA Toolbox (emilpaulitz/PCM), a genome-scale metabolic model of Arabidopsis thaliana: 4 reactions and 1 gene.

- Adenosine 5-triphosphate [chloroplast] + CoA [chloroplast] + [FA0101] FA 16:0 [outerChloroplastEnvelopeMembrane] -> Diphosphate, Pyrophosphate [chloroplast] + Adenosine 5-monophosphate [chloroplast] + [FA0705] CoA 16:0 [Palmitoyl-CoA] [outerChloroplastEnvelopeMembrane]. long chain fatty acyl-CoA synthetase (EC 6.2.1.3), encoded by LOC102586347.
- Adenosine 5-triphosphate [chloroplast] + CoA [chloroplast] + [FA0101] FA 16:1(7Z) [chloroplastMembrane] -> Diphosphate, Pyrophosphate [chloroplast] + Adenosine 5-monophosphate [chloroplast] + [FA0705] CoA 16:1(7Z) [cis-hexadec-7-enoyl-CoA] [chloroplastMembrane]. long chain fatty acyl-CoA synthetase (EC 6.2.1.3), encoded by LOC102586347.
- Adenosine 5-triphosphate [chloroplast] + CoA [chloroplast] + [FA0101] FA 16:2(7Z,10Z) [chloroplastMembrane] -> Diphosphate, Pyrophosphate [chloroplast] + Adenosine 5-monophosphate [chloroplast] + [FA0705] CoA 16:2(7Z,10Z) [(7Z,10Z)-Hexadecadienoyl-CoA] [chloroplastMembrane]. long chain fatty acyl-CoA synthetase (EC 6.2.1.3), encoded by LOC102586347.
- Adenosine 5-triphosphate [chloroplast] + CoA [chloroplast] + [FA0101] FA 16:3(7Z,10Z,13Z) [chloroplastMembrane] -> Diphosphate, Pyrophosphate [chloroplast] + Adenosine 5-monophosphate [chloroplast] + [FA0705] CoA 16:3(7Z,10Z,13Z) [(7Z,10Z,13Z)-Hexadecatrienoyl-CoA] [chloroplastMembrane]. long chain fatty acyl-CoA synthetase (EC 6.2.1.3), encoded by LOC102586347.

Subsystem: MetaCyc:palmitate biosynthesis II (type II fatty acid synthase)